Pathway: Porphyrin metabolism - Sinorhizobium meliloti BL225C
KEGG pathway smq00860
Organism: Sinorhizobium meliloti BL225C (Prokaryotes > Bacteria > Alphaproteobacteria > Sinorhizobium)
Derived from the reference map by orthology, which does not show that the pathway is active here.
Only part of this genome's gene assignments is listed here.
Class: Metabolism > Metabolism of cofactors and vitamins

[Reactions]
- Precorrin 5 => Precorrin 6X. Precorrin 6X + Acetate + S-Adenosyl-L-homocysteine <=> Precorrin 5 + S-Adenosyl-L-methionine + H2O (R05219, EC 2.1.1.152). Catalysed by precorrin-6A synthase: SinmeB_2754.
- Hydrogenobyrinate a,c diamide => Cob(II)yrinate a,c diamide. Hydrogenobyrinate a,c diamide + Cobalt ion + ATP + H2O <=> Cob(II)yrinate a,c diamide + Orthophosphate + ADP + H+ (R05227, EC 6.6.1.2). Catalysed by cobaltochelatase CobN: SinmeB_1770; cobaltochelatase CobS: SinmeB_2504.
- Uroporphyrinogen III => Coproporphyrinogen III. Uroporphyrinogen III <=> Coproporphyrinogen III + 4 CO2 (R03197, EC 4.1.1.37). Catalysed by uroporphyrinogen decarboxylase: SinmeB_3107.
- Adenosyl cobyrinate a,c diamide => Adenosyl cobyrinate hexaamide. Adenosyl cobyrinate a,c diamide + 4 L-Glutamine + 4 ATP + 4 H2O <=> Adenosyl cobyrinate hexaamide + 4 L-Glutamate + 4 Orthophosphate + 4 ADP (R05225, EC 6.3.5.10). Catalysed by adenosylcobyric acid synthase: SinmeB_1776.
- Adenosyl cobyrinate hexaamide => Adenosyl cobinamide. ATP + Adenosyl cobyrinate hexaamide + (R)-1-Aminopropan-2-ol <=> ADP + Orthophosphate + Adenosyl cobinamide (R07302, EC 6.3.1.10). Catalysed by adenosylcobinamide-phosphate synthase: SinmeB_1755.
- Adenosyl cobyrinate hexaamide => Adenosyl cobinamide phosphate. Adenosyl cobyrinate hexaamide + D-1-Aminopropan-2-ol O-phosphate + ATP <=> Adenosyl cobinamide phosphate + ADP + Orthophosphate (R06529, EC 6.3.1.10). Catalysed by adenosylcobinamide-phosphate synthase: SinmeB_1755.
- Dimethylbenzimidazole => N1-(5-Phospho-alpha-D-ribosyl)-5,6-dimethylbenzimidazole. Nicotinate D-ribonucleotide + Dimethylbenzimidazole <=> Nicotinate + N1-(5-Phospho-alpha-D-ribosyl)-5,6-dimethylbenzimidazole + H+ (R04148, EC 2.4.2.21). Catalysed by nicotinate-nucleotide--dimethylbenzimidazole phosphoribosyltransferase: SinmeB_1633.
- Glycine => 5-Aminolevulinate. Succinyl-CoA + Glycine <=> 5-Aminolevulinate + CoA + CO2 (R00830, EC 2.3.1.37). Catalysed by 5-aminolevulinate synthase: SinmeB_5086.
- Cob(II)yrinate a,c diamide => Cob(I)yrinate a,c diamide. 2 Cob(II)yrinate a,c diamide + Reduced FMN <=> 2 Cob(I)yrinate a,c diamide + FMN + 2 H+ (R05218, EC 1.16.8.-). Catalysed by cob(II)yrinic acid a,c-diamide reductase: SinmeB_1502.
- Uroporphyrinogen I => Coproporphyrinogen I. Uroporphyrinogen I <=> Coproporphyrinogen I + 4 CO2 (R04972, EC 4.1.1.37). Catalysed by uroporphyrinogen decarboxylase: SinmeB_3107.
- Fe2+ => Fe3+. Oxygen + 4 Fe2+ + 4 H+ <=> 4 Fe3+ + 2 H2O (R00078, EC 1.16.3.1). Catalysed by bacterioferritin: SinmeB_2939.
- Heme => Heme O. Heme + H2O + trans,trans-Farnesyl diphosphate <=> Heme O + Diphosphate (R07411, EC 2.5.1.141). Catalysed by heme o synthase: SinmeB_0518.
